# Folate transport and metabolism - Enterobacter sp. T2
KEGG pathway enz04981
Organism: Enterobacter sp. T2 (Prokaryotes > Bacteria > Enterobacteria > Enterobacter)
Projected from a reference pathway through KEGG orthologs, so not all of it need apply to this organism.
Only part of this genome's gene assignments is listed here.
Class: Organismal Systems > Digestive system

Genes
* folA (G0034_03450): type 3 dihydrofolate reductase [K00287; EC 1.5.1.3]
* mmuM (G0034_04570): homocysteine S-methyltransferase [K00547; EC 2.1.1.10]
* metH (G0034_01115): methionine synthase [K00548; EC 2.1.1.13]
* G0034_17235: serine hydroxymethyltransferase [K00600; EC 2.1.2.1]
* G0034_18755: 5-formyltetrahydrofolate cyclo-ligase [K01934; EC 6.3.3.2]
